Calvin-Benson-Basshamcycle in an organism or community that the file does not name
Subsystem of Core_model_1_0_0_alpha (Subasree514/Flux_Simulations), a genome-scale metabolic model of an organism or community that the file does not name. It holds 3 reactions.

reaction | equation | compartment | EC | gene rule | PMID
1.2.1.13-RXN:Glyceraldehyde-3-phosphate dehydrogenase (NADP+) (phosphorylating) | H+ + 1,3-Bisphospho-D-glycerate + NADPH -> Glyceraldehyde3-phosphate + NADP + Pi | plastid | 1.2.1.13 | - | -
SEDOBISALDOL-RXN:NIL | ERYTHROSE-4P + DIHYDROXY-ACETONE-PHOSPHATE -> D-SEDOHEPTULOSE-1-7-P2 | plastid | 4.1.2.- | - | -
SEDOHEPTULOSE-BISPHOSPHATASE-RXN:Sedoheptulose-bisphosphatase | H2O + D-SEDOHEPTULOSE-1-7-P2 -> Pi + D-SEDOHEPTULOSE-7-P | plastid | 3.1.3.37 | - | -